Glucosinolate biosynthesis in Bacillus subtilis subsp. natto (strain BEST195)
Subsystem of Path2Models BMID000000142630, a genome-scale metabolic model of Bacillus subtilis subsp. natto (strain BEST195). It holds 3 reactions and 3 genes.
The model assigns no subsystems; reactions are grouped by the KEGG pathway of their KEGG reaction, so a group may be only a fragment of its pathway. Arrows are two-way because the pipeline did not curate directions.

1. L-Valine:2-oxoglutarate aminotransferase, EC 2.6.1.42, 2.6.1.6
   3-methyl-2-oxobutanoate + L-glutamate <=> L-valine zwitterion + 2-oxoglutarate  (intracellular)
   Genes: BSNT_00424 or BSNT_05898 or BSNT_03584

2. L-Isoleucine:2-oxoglutarate aminotransferase, EC 2.6.1.42, 2.6.1.67
   2-oxoglutarate + L-isoleucine zwitterion <=> (S)-3-methyl-2-oxovalerate + L-glutamate  (intracellular)
   Genes: BSNT_00424 or BSNT_05898 or BSNT_03584

3. L-Leucine:2-oxoglutarate aminotransferase, EC 2.6.1.42, 2.6.1.6, 2.6.1.67
   4-methyl-2-oxopentanoate + L-glutamate <=> L-leucine zwitterion + 2-oxoglutarate  (intracellular)
   Genes: BSNT_00424 or BSNT_05898 or BSNT_03584

Genes: BSNT_00424, BSNT_05898, BSNT_03584